Cardiolipin Biosynthesis CL(18:1(11Z)/20:0/20:1(11Z)/20:1(13Z)) (SMP0081873, PW082889)

Organism: Arabidopsis thaliana
Category: Metabolite Pathway / Metabolic

Reactions and transport:
1. NADH + Dihydroxyacetone phosphate + Hydrogen Ion => NAD + Glycerol 3-phosphate; catalysed by Glycerol-3-phosphate dehydrogenase [NAD(+)], chloroplastic (DHAPRD)
2. Glycerol 3-phosphate + cis-Vaccenoyl-CoA => Coenzyme A + LPA(18:1(11Z)/0:0); catalysed by glycerol-3-phosphate acyltransferase 1 (GPAT1)
3. Eicosanoyl-CoA + LPA(18:1(11Z)/0:0) => Coenzyme A + PA(18:1(11Z)/20:0); catalysed by 1-acyl-sn-glycerol-3-phosphate acyltransferase 3 (LPAT3)
4. Transport: PA(18:1(11Z)/20:0) [Mitochondrial Outer Membrane] => PA(18:1(11Z)/20:0) [Mitochondrial Inner Membrane]
5. Cytidine triphosphate + PA(18:1(11Z)/20:0) => Pyrophosphate + CDP-DG(18:1(11Z)/20:0); catalysed by Phosphatidate cytidylyltransferase 1 (CDS1); EC 2.7.7.41
6. CDP-DG(18:1(11Z)/20:0) + Glycerol 3-phosphate => Cytidine monophosphate + PGP(18:1(11Z)/20:0); catalysed by CDP-diacylglycerol--glycerol-3-phosphate 3-phosphatidyltransferase 1, chloroplastic (PGP1); EC 2.7.8.5
7. Water + PGP(18:1(11Z)/20:0) => PG(18:1(11Z)/20:0) + Phosphate; catalysed by Putative dual specificity protein phosphatase DSP8 (AT2G35680)
8. PG(18:1(11Z)/20:0) + CDP-DG(20:1(11Z)/20:1(13Z)) => Cytidine monophosphate + CL(18:1(11Z)/20:0/20:1(11Z)/20:1(13Z)); catalysed by Cardiolipin synthase (CMP-forming), mitochondrial (CLS)

Linked pathways:
Glycolysis via Dihydroxyacetone phosphate

Proteins:
Cardiolipin synthase (CMP-forming), mitochondrial (CLS, Q93YW7); Phosphatidate cytidylyltransferase 1 (CDS1, O04928); 1-acyl-sn-glycerol-3-phosphate acyltransferase 3 (LPAT3, Q9SYC8); Putative dual specificity protein phosphatase DSP8 (AT2G35680, Q9ZQP1); glycerol-3-phosphate acyltransferase 1 (GPAT1, Q9SHJ5); CDP-diacylglycerol--glycerol-3-phosphate 3-phosphatidyltransferase 1, chloroplastic (PGP1, O80952); Glycerol-3-phosphate dehydrogenase [NAD(+)] 1, chloroplastic (DHAPRD, Q9SCX9)

Metabolites:
CDP-DG(18:1(11Z)/20:0); CDP-DG(20:1(11Z)/20:1(13Z)); CL(18:1(11Z)/20:0/20:1(11Z)/20:1(13Z)); Coenzyme A; Cytidine monophosphate; Cytidine triphosphate; Dihydroxyacetone phosphate; Eicosanoyl-CoA; Glycerol 3-phosphate; Hydrogen Ion; LPA(18:1(11Z)/0:0); NAD; NADH; PA(18:1(11Z)/20:0); PG(18:1(11Z)/20:0); PGP(18:1(11Z)/20:0); Phosphate; Pyrophosphate; Water; cis-Vaccenoyl-CoA

Description:
Cardiolipin (CL) is an important component of the inner mitochondrial membrane, and it is essential for the optimal function of numerous enzymes that are involved in mitochondrial energy metabolism (Wikipedia). Cardiolipin biosynthesis occurs mainly in the mitochondria. All membrane-localized enzymes are coloured dark green in the image. First, dihydroxyacetone phosphate (or glycerone phosphate) from glycolysis is used by the chloroplastic enzyme glycerol-3-phosphate dehydrogenase [NAD(+)] to synthesize sn-glycerol 3-phosphate. Second, the mitochondrial enzyme glycerol-3-phosphate acyltransferase esterifies an acyl-group to the sn-1 position of sn-glycerol 3-phosphate to form 1-acyl-sn-glycerol 3-phosphate (lysophosphatidic acid or LPA). Third, the enzyme 1-acyl-sn-glycerol-3-phosphate acyltransferase converts LPA into phosphatidic acid (PA or 1,2-diacyl-sn-glycerol 3-phosphate) by esterifying an acyl-group to the sn-2 position of the glycerol backbone. PA is then transferred to the inner mitochondrial membrane to continue cardiolipin synthesis. Fourth, magnesium-dependent phosphatidate cytidylyltransferase catalyzes the conversion of PA into CDP-diacylglycerol. Fifth, CDP-diacylglycerol--glycerol-3-phosphate 3-phosphatidyltransferase synthesizes phosphatidylglycerophosphate (PGP). Sixth, phosphatidylglycerophosphatase and protein-tyrosine phosphatase dephosphorylates PGP to form phosphatidylglycerol (PG). Last, cardiolipin synthase catalyzes the synthesis of cardiolipin by transferring a phosphatidyl group from a second CDP-diacylglycerol to PG. It requires a divalent metal cation cofactor.

References:
PMID 22409430, PMID 22303259, PMID 9628582, PMID 27862469, PMID 14593172, PMID 12897259, PMID 11130712, PMID 14993207, PMID 9085581, PMID 12068104, PMID 10617197